GeneralModel (HelikarLab/COMO): Vitamin B2 metabolism
Organism: Homo sapiens
9 reactions and 10 genes.

1. FAD diphosphatase, EC 3.6.1.9
   FAD + H2O → AMP + Flavin Mononucleotide + 2 H+  (cytoplasm)
   Genes: ENPP1 or ENPP3

2. ACP1_FMN_, EC 3.1.3.2
   Flavin Mononucleotide + H2O → Orthophosphate + Riboflavin  (cytoplasm)
   Genes: ACP1 or ACP3 or ACP6 or ACP5
   Note: INVALID ECO TERM: IFH

3. Riboflavin kinase, EC 2.7.1.26
   ATP + Riboflavin → ADP + Flavin Mononucleotide + H+  (cytoplasm)
   Genes: RFK

4. FMN adenylyltransferase, EC 2.7.7.2
   ATP + Flavin Mononucleotide + H+ → FAD + Diphosphate  (cytoplasm)
   Genes: FLAD1

5. FAD diphosphatase, EC 3.6.1.18, 3.6.1.9
   FAD + H2O → AMP + Flavin Mononucleotide + 2 H+  (extracellular)
   Genes: ENPP1

6. Ferroxidase, EC 1.16.3.1
   4 Iron (Fe2+) + 4 H+ + Oxygen → 4 Iron (Fe3+) + 2 H2O  (cytoplasm)
   Genes: HEPH

7. HMR_6511, EC 1.5.1.30
   FAD + H+ + NADPH → FADH2 + NADP+  (cytoplasm)
   Genes: BLVRB

8. NTD5_a
   H2O + Nicotinamide Ribotide → Orthophosphate + N-Ribosylnicotinamide  (cytoplasm)
   Note: taken from RBC model

9. RE3347C, EC 1.5.1.29
   FAD + H+ + NADH → FADH2 + NAD+  (cytoplasm)